Glycerophospholipid metabolism in Escherichia coli DEC13E (part 1 of 2)
Subsystem of AGORA2 Escherichia coli DEC13E, a genome-scale metabolic model of Escherichia coli DEC13E, version 2.01. It holds 204 reactions and 73 genes.

- 1-Alkenyl-2-acylglycerol + CDPcholine <-> Choline plasmalogen + CMP + H+ in the cytosol. CDPcholine:1-alkenyl-2-acylglycerol cholinephosphotransferase, encoded by WP_001297350.1.
- 1-alkyl-sn-glycerol 3-phosphate(1-) + Acetyl-CoA + H+ <-> 2-Acetyl-1-alkyl-sn-glycero-3-phosphate + CoA in the cytosol. Acetyl-CoA:1-alkyl-sn-glycero-3-phosphate 2-O-acetyltransferase, encoded by WP_000989414.1 or BD77_RS13495.
- 14-methyl-hexa-decanoyl-ACP + CoA <-> acyl carrier protein + fa12coa,Anteiso-C17:0 CoA Anteisoheptadecanoyl-CoA in the cytosol. 14-methyl-hexa-decanoyl-ACP[acyl-carrier-protein] transferase (EC 2.3.1.180), encoded by BD77_RS16510.
- 2-methylbutanoyl-CoA(4-) + acyl carrier protein <-> 2-methylbutanoyl-ACP,2-methylbutyryl-ACP + CoA in the cytosol. 2-methylbutanoyl-CoA[acyl-carrier-protein] transferase (EC 2.3.1.180), encoded by BD77_RS16510.
- 12-methyl-tetra-decanoyl-ACP + CoA <-> acyl carrier protein + fa4coa,Anteiso-C15:0 CoA Anteisopentadecanoyl-CoA in the cytosol. 12-methyl-tetra-decanoyl-ACP[acyl-carrier-protein] transferase (EC 2.3.1.180), encoded by BD77_RS16510.
- acyl carrier protein + isobutyryl-CoA(4-) <-> 2-methylpropionyl-ACP,isobutyryl-ACP + CoA in the cytosol. 2-methylpropionyl-CoA[acyl-carrier-protein] transferase (EC 2.3.1.180), encoded by BD77_RS16510.
- 14-methyl-pentadecanoyl-ACP + CoA <-> acyl carrier protein + fa6coa,Iso-C16:0 CoA Isohexadecanoyl-CoA in the cytosol. 14-methyl-pentadecanoyl-ACP[acyl-carrier-protein] transferase (EC 2.3.1.180), encoded by BD77_RS16510.
- 15-methyl-hexa-decanoyl-ACP + CoA <-> acyl carrier protein + fa11coa, Iso-C17:0 CoA Isoheptadecanoyl-CoA in the cytosol. 15-methyl-hexa-decanoyl-ACP[acyl-carrier-protein] transferase (EC 2.3.1.180), encoded by BD77_RS16510.
- 13-methyl-tetra-decanoyl-ACP + CoA <-> acyl carrier protein + fa3coa,Iso-C15:0 CoA Isopentadecanoyl-CoA in the cytosol. 13-methyl-tetra-decanoyl-ACP[acyl-carrier-protein] transferase (EC 2.3.1.180), encoded by BD77_RS16510.
- 12-methyl-tridecanoyl-ACP + CoA <-> acyl carrier protein + fa1coa,Iso-C14:0 CoA Isotetradecanoyl-CoA in the cytosol. 12-methyl-tridecanoyl-ACP[acyl-carrier-protein] transferase (EC 2.3.1.180), encoded by BD77_RS16510.
- acyl carrier protein + Isovaleryl-CoA <-> 3-methylbutanoyl-ACP,isovaleryl-ACP + CoA in the cytosol. 3-methylbutanoyl-CoA[acyl-carrier-protein] transferase (EC 2.3.1.180), encoded by BD77_RS16510.
- CoA + Palmitoyl-ACP (n-C16:0ACP) <-> acyl carrier protein + Palmitoyl-CoA (n-C16:0CoA) in the cytosol. hexadecanoyl-ACP[acyl-carrier-protein] transferase (EC 2.3.1.180), encoded by BD77_RS16510.
- CoA + Octadecanoyl-ACP (n-C18:0ACP) <-> acyl carrier protein + Stearoyl-CoA (n-C18:0CoA) in the cytosol. stearyl-ACP[acyl-carrier-protein] transferase (EC 2.3.1.180), encoded by BD77_RS16510.
- CoA + Myristoyl-ACP (n-C14:0ACP) <-> acyl carrier protein + Tetradecanoyl-CoA (n-C14:0CoA) in the cytosol. tetradecanoyl-ACP[acyl-carrier-protein] transferase (EC 2.3.1.180), encoded by BD77_RS16510.
- 1-tetradecanoyl-sn-glycerol 3-phosphate + Tetradecanoyl-CoA (n-C14:0CoA) -> CoA + 1,2-ditetradecanoyl-sn-glycerol 3-phosphate in the cytosol. myristoyl-1-acylglycerol-3-phosphate O-acyltransferase (EC 2.3.1.51), encoded by WP_000965712.1 or BD77_RS06725.
- CTP + H+ + 1,2-ditetradecanoyl-sn-glycerol 3-phosphate -> CDP-1,2-ditetradecanoylglycerol + Diphosphate in the cytosol. CDP-diacylglycerol synthetase (n-C14:0) (EC 2.7.7.41), encoded by BD77_RS21570 or WP_000922446.1.
- CDP-1,2-ditetradecanoylglycerol + H2O -> CMP + 2 H+ + 1,2-ditetradecanoyl-sn-glycerol 3-phosphate in the cytosol. CDP-Diacylglycerol pyrophostatase (n-C14:0) (EC 3.6.1.26), encoded by BD77_RS02380 or WP_000708998.1.
- CDP-1,2-ditetradecanoylglycerol + Glycerol 3-phosphate -> CMP + H+ + Phosphatidylglycerophosphate (ditetradecanoyl, n-C14:0) in the cytosol. Phosphatidylglycerol synthase (n-C14:0) (EC 2.7.8.5), encoded by WP_001160187.1 or BD77_RS15095 or BD77_RS12415.
- H2O + Phosphatidylglycerophosphate (ditetradecanoyl, n-C14:0) -> Phosphatidylglycerol (ditetradecanoyl, n-C14:0) + phosphate in the cytosol. phosphatidylglycerol phosphate phosphatase (n-C14:0) (EC 3.1.3.27), encoded by (WP_000154044.1 or BD77_RS20465) or (WP_001256538.1 or BD77_RS15625).
- 2 Phosphatidylglycerol (ditetradecanoyl, n-C14:0) <-> cardiolipin (tetratetradecanoyl, n-C14:0) + Glycerol in the cytosol. myristoyl-cardiolipin synthase (EC 2.7.8.-), encoded by BD77_RS15855 or BD77_RS18480.
- 2 Phosphatidylglycerol (dihexadecanoyl, n-C16:0) <-> cardiolipin (tetrahexadecanoyl, n-C16:0) + Glycerol in the cytosol. palmitoyl-cardiolipin synthase (EC 2.7.8.-), encoded by BD77_RS18480 or BD77_RS15855.
- 2 Phosphatidylglycerol (dioctadecanoyl, n-C18:0) <-> cardiolipin (tetraoctadecanoyl, n-C18:0) + Glycerol in the cytosol. stearoyl-cardiolipin synthase (EC 2.7.8.-), encoded by BD77_RS15855 or BD77_RS18480.
- 2 Phosphatidylglycerol (12-methyl-tetradecanoyl, anteiso-C15) <-> cardiolipin (12-methyl-tetradecanoyl, anteiso-C15) + Glycerol in the cytosol. anteisopentadecanoyl-cardiolipin synthase (EC 2.7.8.-), encoded by BD77_RS18480 or BD77_RS15855.
- 2 Phosphatidylglycerol (14-methyl-hexadecanoyl, anteiso-C17) <-> cardiolipin (14-methyl-hexadecanoyl, anteiso-C17) + Glycerol in the cytosol. anteisoheptadecanoyl-cardiolipin synthase (EC 2.7.8.-), encoded by BD77_RS18480 or BD77_RS15855.
- 2 Phosphatidylglycerol (12-methyltridecanoyl, iso-C14) <-> cardiolipin (12-methyl-tridecanoyl, iso-C14) + Glycerol in the cytosol. isotetradecanoyl-cardiolipin synthase (EC 2.7.8.-), encoded by BD77_RS18480 or BD77_RS15855.
- 2 Phosphatidylglycerol (13-methyltetradecanoyl, iso-C15) <-> cardiolipin (13-methyl-tetradecanoyl, iso-C15) + Glycerol in the cytosol. isopentadecanoyl-cardiolipin synthase (EC 2.7.8.-), encoded by BD77_RS15855 or BD77_RS18480.
- 2 Phosphatidylglycerol (14-methylpentadecanoyl, iso-C16) <-> cardiolipin (14-methyl-pentadecanoyl, iso-C16) + Glycerol in the cytosol. isohexadecanoyl-cardiolipin synthase (EC 2.7.8.-), encoded by BD77_RS15855 or BD77_RS18480.
- 2 Phosphatidylglycerol (15-methyl-hexadecanoyl, iso-C17) <-> cardiolipin (15-methyl-hexadecanoyl, iso-C17) + Glycerol in the cytosol. isoheptadecanoyl-cardiolipin synthase (EC 2.7.8.-), encoded by BD77_RS15855 or BD77_RS18480.
- Glycerol + NAD+ -> glycerone + H+ + NADH in the cytosol. Glycerol dehydrogenase (EC 1.1.1.6), encoded by (BD77_RS02230 or BD77_RS19695 or WP_000374004.1) or (BD77_RS19695 or WP_000374004.1 or BD77_RS02230).
- ATP + Glycerol -> ADP + Glycerol 3-phosphate + H+ in the cytosol. Glycerol Kinase (EC 2.7.1.30), encoded by BD77_RS02340 or WP_029208390.1.
- Dodecanoyl-ACP (n-C12:0ACP) + Glycerol 3-phosphate -> 1-acyl-sn-glycerol 3-phosphate(2-) + acyl carrier protein in the cytosol. glycerol-3-phosphate acyltransferase (C12:0) (EC 2.3.1.15), encoded by (BD77_RS01725 or WP_001272796.1) or (BD77_RS06550 and BD77_RS16520).
- 1-acyl-sn-glycerol 3-phosphate(2-) + Dodecanoyl-ACP (n-C12:0ACP) -> acyl carrier protein + 1,2-didodecanoyl-sn-glycerol 3-phosphate in the cytosol. 1-tetradecanoyl-sn-glycerol 3-phosphate O-acyltransferase (n-C12:0) (EC 2.3.1.51), encoded by BD77_RS06725 or WP_000965712.1.
- CTP + H+ + 1,2-didodecanoyl-sn-glycerol 3-phosphate -> CDP-1,2-didodecanoylglycerol + Diphosphate in the cytosol. CDP-diacylglycerol synthetase (n-C12:0) (EC 2.7.7.41), encoded by BD77_RS21570 or WP_000922446.1.
- CDP-1,2-didodecanoylglycerol + H2O -> CMP + 2 H+ + 1,2-didodecanoyl-sn-glycerol 3-phosphate in the cytosol. CDP-Diacylglycerol pyrophostatase (n-C12:0) (EC 3.6.1.26), encoded by WP_000708998.1 or BD77_RS02380.
- CDP-1,2-didodecanoylglycerol + Glycerol 3-phosphate -> CMP + H+ + Phosphatidylglycerophosphate (didodecanoyl, n-C12:0) in the cytosol. Phosphatidylglycerol synthase (n-C12:0) (EC 2.7.8.5), encoded by WP_001160187.1 or BD77_RS15095 or BD77_RS12415.
- H2O + Phosphatidylglycerophosphate (didodecanoyl, n-C12:0) -> Phosphatidylglycerol (didodecanoyl, n-C12:0) + phosphate in the cytosol. phosphatidylglycerol phosphate phosphatase (n-C14:0) (EC 3.1.3.27), encoded by (WP_000154044.1 or BD77_RS20465) or (BD77_RS15625 or WP_001256538.1).
- CDP-1,2-didodecanoylglycerol + L-serine -> CMP + H+ + phosphatidylserine (didodecanoyl, n-C12:0) in the cytosol. Phosphatidylserine syntase (n-C12:0) (EC 2.7.8.8), encoded by BD77_RS09035.
- H+ + phosphatidylserine (didodecanoyl, n-C12:0) -> CO2 + phosphatidylethanolamine (didodecanoyl, n-C12:0) in the cytosol. Phosphatidylserine decarboxylase (n-C12:0) (EC 4.1.1.65), encoded by BD77_RS01085.
- 1-acyl-sn-glycerol 3-phosphate(2-) + H2O -> laurate + Glycerol 3-phosphate + H+ in the cytosol. Lysophospholipase L1 (2-acylglycerophosphotidate, n-C12:0) (EC 3.1.1.5), encoded by WP_000487654.1 or BD77_RS02880.
- Glycerol 3-phosphate + Myristoyl-ACP (n-C14:0ACP) -> 1-tetradecanoyl-sn-glycerol 3-phosphate + acyl carrier protein in the cytosol. glycerol-3-phosphate acyltransferase (C14:0) (EC 2.3.1.15), encoded by (WP_001272796.1 or BD77_RS01725) or (BD77_RS06550 and BD77_RS16520).
- 1-tetradecanoyl-sn-glycerol 3-phosphate + Myristoyl-ACP (n-C14:0ACP) -> acyl carrier protein + 1,2-ditetradecanoyl-sn-glycerol 3-phosphate in the cytosol. 1-tetradecanoyl-sn-glycerol 3-phosphate O-acyltransferase (n-C14:0) (EC 2.3.1.51), encoded by BD77_RS06725 or WP_000965712.1.
- 1-tetradecanoyl-sn-glycerol 3-phosphate + H2O -> Glycerol 3-phosphate + H+ + tetradecanoate (n-C14:0) in the cytosol. Lysophospholipase L1 (2-acylglycerophosphotidate, n-C14:0) (EC 3.1.1.5), encoded by BD77_RS02880 or WP_000487654.1.
- Glycerol 3-phosphate + cis-tetradec-7-enoyl-[acyl-carrier protein] (n-C14:1) -> 1-tetradec-7-enoyl-sn-glycerol 3-phosphate + acyl carrier protein in the cytosol. glycerol-3-phosphate acyltransferase (C14:1) (EC 2.3.1.15), encoded by (BD77_RS01725 or WP_001272796.1) or (BD77_RS16520 and BD77_RS06550).
- 1-tetradec-7-enoyl-sn-glycerol 3-phosphate + cis-tetradec-7-enoyl-[acyl-carrier protein] (n-C14:1) -> acyl carrier protein + 1,2-ditetradec-7-enoyl-sn-glycerol 3-phosphate in the cytosol. 1-tetradec-7-enoyl-sn-glycerol 3-phosphate O-acyltransferase (n-C14:1) (EC 2.3.1.51), encoded by BD77_RS06725 or WP_000965712.1.
- CTP + H+ + 1,2-ditetradec-7-enoyl-sn-glycerol 3-phosphate -> CDP-1,2-ditetradec-7-enoylglycerol + Diphosphate in the cytosol. CDP-diacylglycerol synthetase (n-C14:1) (EC 2.7.7.41), encoded by BD77_RS21570 or WP_000922446.1.
- CDP-1,2-ditetradec-7-enoylglycerol + H2O -> CMP + 2 H+ + 1,2-ditetradec-7-enoyl-sn-glycerol 3-phosphate in the cytosol. CDP-Diacylglycerol pyrophostatase (n-C14:1) (EC 3.6.1.26), encoded by WP_000708998.1 or BD77_RS02380.
- CDP-1,2-ditetradec-7-enoylglycerol + Glycerol 3-phosphate -> CMP + H+ + Phosphatidylglycerophosphate (ditetradec-7-enoyl, n-C14:1) in the cytosol. Phosphatidylglycerol synthase (n-C14:1) (EC 2.7.8.5), encoded by WP_001160187.1 or BD77_RS15095 or BD77_RS12415.
- H2O + Phosphatidylglycerophosphate (ditetradec-7-enoyl, n-C14:1) -> Phosphatidylglycerol (ditetradec-7-enoyl, n-C14:1) + phosphate in the cytosol. phosphatidylglycerol phosphate phosphatase (n-C14:1) (EC 3.1.3.27), encoded by (WP_000154044.1 or BD77_RS20465) or (BD77_RS15625 or WP_001256538.1).
- CDP-1,2-ditetradec-7-enoylglycerol + L-serine -> CMP + H+ + phosphatidylserine (ditetradec-7-enoyl, n-C14:1) in the cytosol. Phosphatidylserine syntase (n-C14:1) (EC 2.7.8.8), encoded by BD77_RS09035.
- H+ + phosphatidylserine (ditetradec-7-enoyl, n-C14:1) -> CO2 + phosphatidylethanolamine (ditetradec-7-enoyl, n-C14:1) in the cytosol. Phosphatidylserine decarboxylase (n-C14:1) (EC 4.1.1.65), encoded by BD77_RS01085.
- 1-tetradec-7-enoyl-sn-glycerol 3-phosphate + H2O -> Glycerol 3-phosphate + H+ + tetradecenoate (n-C14:1) in the cytosol. Lysophospholipase L1 (2-acylglycerophosphotidate, n-C14:1) (EC 3.1.1.5), encoded by WP_000487654.1 or BD77_RS02880.
- Glycerol 3-phosphate + Palmitoyl-ACP (n-C16:0ACP) -> 1-hexadecanoyl-sn-glycerol 3-phosphate + acyl carrier protein in the cytosol. glycerol-3-phosphate acyltransferase (C16:0) (EC 2.3.1.15), encoded by (WP_001272796.1 or BD77_RS01725) or (BD77_RS06550 and BD77_RS16520).
- 1-hexadecanoyl-sn-glycerol 3-phosphate + Palmitoyl-CoA (n-C16:0CoA) -> CoA + 1,2-dihexadecanoyl-sn-glycerol 3-phosphate in the cytosol. palmitoyl-1-acylglycerol-3-phosphate O-acyltransferase (EC 2.3.1.51), encoded by WP_000965712.1 or BD77_RS06725.
- CTP + H+ + 1,2-dihexadecanoyl-sn-glycerol 3-phosphate -> CDP-1,2-dihexadecanoylglycerol + Diphosphate in the cytosol. CDP-diacylglycerol synthetase (n-C16:0) (EC 2.7.7.41), encoded by BD77_RS21570 or WP_000922446.1.
- CDP-1,2-dihexadecanoylglycerol + H2O -> CMP + 2 H+ + 1,2-dihexadecanoyl-sn-glycerol 3-phosphate in the cytosol. CDP-Diacylglycerol pyrophostatase (n-C16:0) (EC 3.6.1.26), encoded by BD77_RS02380 or WP_000708998.1.
- CDP-1,2-dihexadecanoylglycerol + Glycerol 3-phosphate -> CMP + H+ + Phosphatidylglycerophosphate (dihexadecanoyl, n-C16:0) in the cytosol. Phosphatidylglycerol synthase (n-C16:0) (EC 2.7.8.5), encoded by BD77_RS12415 or BD77_RS15095 or WP_001160187.1.
- H2O + Phosphatidylglycerophosphate (dihexadecanoyl, n-C16:0) -> Phosphatidylglycerol (dihexadecanoyl, n-C16:0) + phosphate in the cytosol. phosphatidylglycerol phosphate phosphatase (n-C16:0) (EC 3.1.3.27), encoded by (BD77_RS20465 or WP_000154044.1) or (BD77_RS15625 or WP_001256538.1).
- CDP-1,2-dihexadecanoylglycerol + L-serine -> CMP + H+ + phosphatidylserine (dihexadecanoyl, n-C16:0) in the cytosol. Phosphatidylserine syntase (n-C16:0) (EC 2.7.8.8), encoded by BD77_RS09035.
- H+ + phosphatidylserine (dihexadecanoyl, n-C16:0) -> CO2 + phosphatidylethanolamine (dihexadecanoyl, n-C16:0) in the cytosol. Phosphatidylserine decarboxylase (n-C16:0) (EC 4.1.1.65), encoded by BD77_RS01085.
- 1-hexadecanoyl-sn-glycerol 3-phosphate + Palmitoyl-ACP (n-C16:0ACP) -> acyl carrier protein + 1,2-dihexadecanoyl-sn-glycerol 3-phosphate in the cytosol. 1-hexadecanoyl-sn-glycerol 3-phosphate O-acyltransferase (n-C16:0) (EC 2.3.1.51), encoded by BD77_RS06725 or WP_000965712.1.
- 1-hexadecanoyl-sn-glycerol 3-phosphate + H2O -> Glycerol 3-phosphate + H+ + Hexadecanoate (n-C16:0) in the cytosol. Lysophospholipase L1 (2-acylglycerophosphotidate, n-C16:0) (EC 3.1.1.5), encoded by WP_000487654.1 or BD77_RS02880.
- Glycerol 3-phosphate + cis-hexadec-9-enoyl-[acyl-carrier protein] (n-C16:1) -> 1-hexadec-9-enoyl-sn-glycerol 3-phosphate + acyl carrier protein in the cytosol. glycerol-3-phosphate acyltransferase (C16:1) (EC 2.3.1.15), encoded by (WP_001272796.1 or BD77_RS01725) or (BD77_RS16520 and BD77_RS06550).
- 1-hexadec-9-enoyl-sn-glycerol 3-phosphate + cis-hexadec-9-enoyl-[acyl-carrier protein] (n-C16:1) -> acyl carrier protein + 1,2-dihexadec-9-enoyl-sn-glycerol 3-phosphate in the cytosol. 1-hexadec-7-enoyl-sn-glycerol 3-phosphate O-acyltransferase (n-C16:1) (EC 2.3.1.51), encoded by WP_000965712.1 or BD77_RS06725.
- CTP + H+ + 1,2-dihexadec-9-enoyl-sn-glycerol 3-phosphate -> CDP-1,2-dihexadec-9-enoylglycerol + Diphosphate in the cytosol. CDP-diacylglycerol synthetase (n-C16:1) (EC 2.7.7.41), encoded by WP_000922446.1 or BD77_RS21570.
- CDP-1,2-dihexadec-9-enoylglycerol + H2O -> CMP + 2 H+ + 1,2-dihexadec-9-enoyl-sn-glycerol 3-phosphate in the cytosol. CDP-Diacylglycerol pyrophostatase (n-C16:1) (EC 3.6.1.26), encoded by WP_000708998.1 or BD77_RS02380.
- CDP-1,2-dihexadec-9-enoylglycerol + Glycerol 3-phosphate -> CMP + H+ + Phosphatidylglycerophosphate (dihexadec-9-enoyl, n-C16:1) in the cytosol. Phosphatidylglycerol synthase (n-C16:1) (EC 2.7.8.5), encoded by WP_001160187.1 or BD77_RS15095 or BD77_RS12415.
- H2O + Phosphatidylglycerophosphate (dihexadec-9-enoyl, n-C16:1) -> Phosphatidylglycerol (dihexadec-9-enoyl, n-C16:1) + phosphate in the cytosol. phosphatidylglycerol phosphate phosphatase (n-C16:1) (EC 3.1.3.27), encoded by (WP_000154044.1 or BD77_RS20465) or (WP_001256538.1 or BD77_RS15625).
- CDP-1,2-dihexadec-9-enoylglycerol + L-serine -> CMP + H+ + phosphatidylserine (dihexadec-9-enoyl, n-C16:1) in the cytosol. Phosphatidylserine syntase (n-C16:1) (EC 2.7.8.8), encoded by BD77_RS09035.
- H+ + phosphatidylserine (dihexadec-9-enoyl, n-C16:1) -> CO2 + phosphatidylethanolamine (dihexadec-9enoyl, n-C16:1) in the cytosol. Phosphatidylserine decarboxylase (n-C16:1) (EC 4.1.1.65), encoded by BD77_RS01085.
- 1-hexadec-9-enoyl-sn-glycerol 3-phosphate + H2O -> Glycerol 3-phosphate + H+ + Hexadecenoate (n-C16:1) in the cytosol. Lysophospholipase L1 (2-acylglycerophosphotidate, n-C16:1) (EC 3.1.1.5), encoded by WP_000487654.1 or BD77_RS02880.
- Glycerol 3-phosphate + Octadecanoyl-ACP (n-C18:0ACP) -> 1-octadecanoyl-sn-glycerol 3-phosphate + acyl carrier protein in the cytosol. glycerol-3-phosphate acyltransferase (C18:0) (EC 2.3.1.15), encoded by (BD77_RS01725 or WP_001272796.1) or (BD77_RS06550 and BD77_RS16520).
- 1-octadecanoyl-sn-glycerol 3-phosphate + Stearoyl-CoA (n-C18:0CoA) -> CoA + 1,2-dioctadecanoyl-sn-glycerol 3-phosphate in the cytosol. stearoyl-1-acylglycerol-3-phosphate O-acyltransferase (EC 2.3.1.51), encoded by WP_000965712.1 or BD77_RS06725.
- CTP + H+ + 1,2-dioctadecanoyl-sn-glycerol 3-phosphate -> CDP-1,2-dioctadecanoylglycerol + Diphosphate in the cytosol. CDP-diacylglycerol synthetase (n-C18:0) (EC 2.7.7.41), encoded by BD77_RS21570 or WP_000922446.1.
- CDP-1,2-dioctadecanoylglycerol + H2O -> CMP + 2 H+ + 1,2-dioctadecanoyl-sn-glycerol 3-phosphate in the cytosol. CDP-Diacylglycerol pyrophostatase (n-C18:0) (EC 3.6.1.26), encoded by BD77_RS02380 or WP_000708998.1.
- CDP-1,2-dioctadecanoylglycerol + Glycerol 3-phosphate -> CMP + H+ + Phosphatidylglycerophosphate (dioctadecanoyl, n-C18:0) in the cytosol. Phosphatidylglycerol synthase (n-C18:0) (EC 2.7.8.5), encoded by BD77_RS12415 or WP_001160187.1 or BD77_RS15095.
- H2O + Phosphatidylglycerophosphate (dioctadecanoyl, n-C18:0) -> Phosphatidylglycerol (dioctadecanoyl, n-C18:0) + phosphate in the cytosol. phosphatidylglycerol phosphate phosphatase (n-C18:0) (EC 3.1.3.27), encoded by (WP_000154044.1 or BD77_RS20465) or (BD77_RS15625 or WP_001256538.1).
- CDP-1,2-dioctadecanoylglycerol + L-serine -> CMP + H+ + phosphatidylserine (dioctadecanoyl, n-C18:0) in the cytosol. Phosphatidylserine syntase (n-C18:0) (EC 2.7.8.8), encoded by BD77_RS09035.
- H+ + phosphatidylserine (dioctadecanoyl, n-C18:0) -> CO2 + phosphatidylethanolamine (dioctadecanoyl, n-C18:0) in the cytosol. Phosphatidylserine decarboxylase (n-C18:0) (EC 4.1.1.65), encoded by BD77_RS01085.
- 1-octadecanoyl-sn-glycerol 3-phosphate + Octadecanoyl-ACP (n-C18:0ACP) -> acyl carrier protein + 1,2-dioctadecanoyl-sn-glycerol 3-phosphate in the cytosol. 1-octadecanoyl-sn-glycerol 3-phosphate O-acyltransferase (n-C18:0) (EC 2.3.1.51), encoded by WP_000965712.1 or BD77_RS06725.
- 1-octadecanoyl-sn-glycerol 3-phosphate + H2O -> Glycerol 3-phosphate + H+ + octadecanoate (n-C18:0) in the cytosol. Lysophospholipase L1 (2-acylglycerophosphotidate, n-C18:0) (EC 3.1.1.5), encoded by WP_000487654.1 or BD77_RS02880.
- Glycerol 3-phosphate + cis-octadec-11-enoyl-[acyl-carrier protein] (n-C18:1) -> 1-octadec-11-enoyl-sn-glycerol 3-phosphate + acyl carrier protein in the cytosol. glycerol-3-phosphate acyltransferase (C18:1) (EC 2.3.1.15), encoded by (WP_001272796.1 or BD77_RS01725) or (BD77_RS16520 and BD77_RS06550).
- 1-octadec-11-enoyl-sn-glycerol 3-phosphate + cis-octadec-11-enoyl-[acyl-carrier protein] (n-C18:1) -> acyl carrier protein + 1,2-dioctadec-11-enoyl-sn-glycerol 3-phosphate in the cytosol. 1-octadec-7-enoyl-sn-glycerol 3-phosphate O-acyltransferase (n-C18:1) (EC 2.3.1.51), encoded by BD77_RS06725 or WP_000965712.1.
- CTP + H+ + 1,2-dioctadec-11-enoyl-sn-glycerol 3-phosphate -> CDP-1,2-dioctadec-11-enoylglycerol + Diphosphate in the cytosol. CDP-diacylglycerol synthetase (n-C18:1) (EC 2.7.7.41), encoded by WP_000922446.1 or BD77_RS21570.
- CDP-1,2-dioctadec-11-enoylglycerol + H2O -> CMP + 2 H+ + 1,2-dioctadec-11-enoyl-sn-glycerol 3-phosphate in the cytosol. CDP-Diacylglycerol pyrophostatase (n-C18:1) (EC 3.6.1.26), encoded by WP_000708998.1 or BD77_RS02380.
- CDP-1,2-dioctadec-11-enoylglycerol + Glycerol 3-phosphate -> CMP + H+ + Phosphatidylglycerophosphate (dioctadec-11-enoyl, n-C18:1) in the cytosol. Phosphatidylglycerol synthase (n-C18:1) (EC 2.7.8.5), encoded by BD77_RS15095 or WP_001160187.1 or BD77_RS12415.
- H2O + Phosphatidylglycerophosphate (dioctadec-11-enoyl, n-C18:1) -> Phosphatidylglycerol (dioctadec-11-enoyl, n-C18:1) + phosphate in the cytosol. phosphatidylglycerol phosphate phosphatase (n-C18:1) (EC 3.1.3.27), encoded by (WP_000154044.1 or BD77_RS20465) or (WP_001256538.1 or BD77_RS15625).
- CDP-1,2-dioctadec-11-enoylglycerol + L-serine -> CMP + H+ + phosphatidylserine (dioctadec-11-enoyl, n-C18:1) in the cytosol. Phosphatidylserine syntase (n-C18:1) (EC 2.7.8.8), encoded by BD77_RS09035.
- H+ + phosphatidylserine (dioctadec-11-enoyl, n-C18:1) -> CO2 + phosphatidylethanolamine (dioctadec-11-enoyl, n-C18:1) in the cytosol. Phosphatidylserine decarboxylase (n-C18:1) (EC 4.1.1.65), encoded by BD77_RS01085.
- 1-octadec-11-enoyl-sn-glycerol 3-phosphate + H2O -> Glycerol 3-phosphate + H+ + octadecenoate (n-C18:1) in the cytosol. Lysophospholipase L1 (2-acylglycerophosphotidate, n-C18:1) (EC 3.1.1.5), encoded by WP_000487654.1 or BD77_RS02880.
- fa4coa,Anteiso-C15:0 CoA Anteisopentadecanoyl-CoA + Glycerol 3-phosphate + H+ -> 1-anteisopentadecanoyl-sn-glycerol 3-phosphate (12-methyl-tetradecanoyl, anteiso-C15) + CoA in the cytosol. anteisopentadecanoyl-glycerol-3-phosphate O-acyltransferase (EC 2.3.1.15), encoded by (BD77_RS01725 or WP_001272796.1) or (BD77_RS16520 and BD77_RS06550).
- 1-anteisopentadecanoyl-sn-glycerol 3-phosphate (12-methyl-tetradecanoyl, anteiso-C15) + fa4coa,Anteiso-C15:0 CoA Anteisopentadecanoyl-CoA -> CoA + H+ + 1,2-dianteisopentadecanoyl-sn-glycerol 3-phosphate (12-methyl-tetradecanoyl, anteiso-C15) in the cytosol. anteisopentadecanoyl-1-acylglycerol-3-phosphate O-acyltransferase (EC 2.3.1.51), encoded by WP_000965712.1 or BD77_RS06725.
- CTP + H+ + 1,2-dianteisopentadecanoyl-sn-glycerol 3-phosphate (12-methyl-tetradecanoyl, anteiso-C15) -> CDP-1,2-dianteisopentadecanoylglycerol (12-methyl-tetradecanoyl, anteiso-C15) + Diphosphate in the cytosol. anteisopentadecanoyl-phosphatidate cytidylyltransferase (EC 2.7.7.41), encoded by WP_000922446.1 or BD77_RS21570.
- CDP-1,2-dianteisopentadecanoylglycerol (12-methyl-tetradecanoyl, anteiso-C15) + Glycerol 3-phosphate -> CMP + H+ + Phosphatidylglycerophosphate (12-methyl-tetradecanoyl, anteiso-C15) in the cytosol. anteisopentadecanoyl-CDPdiacylglycerolsn-glycerol-3-phosphate 3-phosphatidyltransferase (EC 2.7.8.5), encoded by BD77_RS12415 or BD77_RS15095 or WP_001160187.1.
- H2O + Phosphatidylglycerophosphate (12-methyl-tetradecanoyl, anteiso-C15) -> Phosphatidylglycerol (12-methyl-tetradecanoyl, anteiso-C15) + phosphate in the cytosol. anteisopentadecanoyl-Phosphatidylglycerophosphate phosphohydrolase (EC 3.1.3.27), encoded by (BD77_RS20465 or WP_000154044.1) or (WP_001256538.1 or BD77_RS15625).
- CDP-1,2-dianteisopentadecanoylglycerol (12-methyl-tetradecanoyl, anteiso-C15) + L-serine -> CMP + H+ + Phosphatidylserine (12-methyl-tetradecanoyl, anteiso-C15) in the cytosol. anteisopentadecanoyl-CDPdiacylglycerol-serine O-phosphatidyltransferase (EC 2.7.8.8), encoded by BD77_RS09035.
- H+ + Phosphatidylserine (12-methyl-tetradecanoyl, anteiso-C15) -> CO2 + Phosphatidylethanolamine (12-methyl-tetradecanoyl, anteiso-C15) in the cytosol. anteisopentadecanoyl-phosphatidylserine decarboxylase (EC 4.1.1.65), encoded by BD77_RS01085.
- fa12coa,Anteiso-C17:0 CoA Anteisoheptadecanoyl-CoA + Glycerol 3-phosphate -> 1-anteisoheptadecanoyl-sn-glycerol 3-phosphate (14-methyl-hexadecanoyl, anteiso-C17) + CoA in the cytosol. anteisoheptadecanoyl-glycerol-3-phosphate O-acyltransferase (EC 2.3.1.15), encoded by (WP_001272796.1 or BD77_RS01725) or (BD77_RS16520 and BD77_RS06550).
- 1-anteisoheptadecanoyl-sn-glycerol 3-phosphate (14-methyl-hexadecanoyl, anteiso-C17) + fa12coa,Anteiso-C17:0 CoA Anteisoheptadecanoyl-CoA -> CoA + 1,2-dianteisoheptadecanoyl-sn-glycerol 3-phosphate (14-methyl-hexadecanoyl, anteiso-C17) in the cytosol. anteisoheptadecanoyl-1-acylglycerol-3-phosphate O-acyltransferase (EC 2.3.1.51), encoded by BD77_RS06725 or WP_000965712.1.
- CTP + H+ + 1,2-dianteisoheptadecanoyl-sn-glycerol 3-phosphate (14-methyl-hexadecanoyl, anteiso-C17) -> CDP-1,2-dianteisoheptadecanoylglycerol (14-methyl-hexadecanoyl, anteiso-C17) + Diphosphate in the cytosol. anteisoheptadecanoyl-phosphatidate cytidylyltransferase (EC 2.7.7.41), encoded by BD77_RS21570 or WP_000922446.1.
- CDP-1,2-dianteisoheptadecanoylglycerol (14-methyl-hexadecanoyl, anteiso-C17) + Glycerol 3-phosphate -> CMP + H+ + Phosphatidylglycerophosphate (14-methyl-hexadecanoyl, anteiso-C17) in the cytosol. anteisoheptadecanoyl-CDPdiacylglycerolsn-glycerol-3-phosphate 3-phosphatidyltransferase (EC 2.7.8.5), encoded by BD77_RS12415 or WP_001160187.1 or BD77_RS15095.
- H2O + Phosphatidylglycerophosphate (14-methyl-hexadecanoyl, anteiso-C17) -> Phosphatidylglycerol (14-methyl-hexadecanoyl, anteiso-C17) + phosphate in the cytosol. anteisoheptadecanoyl-Phosphatidylglycerophosphate phosphohydrolase (EC 3.1.3.27), encoded by (WP_000154044.1 or BD77_RS20465) or (WP_001256538.1 or BD77_RS15625).
- CDP-1,2-dianteisoheptadecanoylglycerol (14-methyl-hexadecanoyl, anteiso-C17) + L-serine -> CMP + H+ + Phosphatidylserine (14-methyl-hexadecanoyl, anteiso-C17) in the cytosol. anteisoheptadecanoyl-CDPdiacylglycerol-serine O-phosphatidyltransferase (EC 2.7.8.8), encoded by BD77_RS09035.
- H+ + Phosphatidylserine (14-methyl-hexadecanoyl, anteiso-C17) -> CO2 + Phosphatidylethanolamine (14-methyl-hexadecanoyl, anteiso-C17) in the cytosol. anteisoheptadecanoyl-phosphatidylserine decarboxylase (EC 4.1.1.65), encoded by BD77_RS01085.